iTO977_v1.01_cobra (biosustain/cameo): Reactions with no subsystem (part 2 of 5)
Organism: Saccharomyces cerevisiae S288C
1000 reactions and 806 genes.

reaction | equation | compartment | EC | gene rule | PMID
Phosphomevalonate kinase | (R)-5-phosphomevalonate_C6H13O7P + ATP_C10H16N5O13P3 -> (R)-5-diphosphomevalonate_C6H14O10P2 + ADP_C10H15N5O10P2 | cytoplasm | - | ERG8 [YMR220W] | -
Diphosphomevalonate decarboxylase | (R)-5-diphosphomevalonate_C6H14O10P2 + ATP_C10H16N5O13P3 -> ADP_C10H15N5O10P2 + CO2_CO2 + isopentenyl diphosphate_C5H12O7P2 + phosphate_H3O4P | cytoplasm | - | MVD1 [YNR043W] | -
Carbamoyl-phosphate synthase arginine-specific large chain | 2 ATP_C10H16N5O13P3 + CO2_CO2 + L-glutamine_C5H10N2O3 -> 2 ADP_C10H15N5O10P2 + L-glutamate_C5H9NO4 + carbamoyl phosphate_CH4NO5P + phosphate_H3O4P | cytoplasm | - | URA2 [YJL130C] or (CPA2 [YJR109C] and CPA1 [YOR303W]) | -
Aromatic amino acid aminotransferase 1 | 3-(4-hydroxyphenyl)pyruvate_C9H8O4 + L-glutamate_C5H9NO4 -> 2-oxoglutarate_C5H6O5 + L-tyrosine_C9H11NO3 | cytoplasm | - | ARO8 [YGL202W] or ARO9 [YHR137W] | -
Glutamate synthase [NADH] | 2-oxoglutarate_C5H6O5 + L-glutamine_C5H10N2O3 + NADH_C21H29N7O14P2 -> 2 L-glutamate_C5H9NO4 + NAD(+)_C21H27N7O14P2 | cytoplasm | - | GLT1 [YDL171C] | -
Branched-chain-amino-acid aminotransferase, cytosolic | 2-oxo-4-methylthiobutanoate + L-glutamate_C5H9NO4 -> 2-oxoglutarate_C5H6O5 + L-methionine_C5H11NO2S | cytoplasm | - | BAT1 [YHR208W] and BAT2 [YJR148W] and ARO8 [YGL202W] and ARO9 [YHR137W] | -
Saccharopine dehydrogenase [NAD+, L-lysine-forming] | L-saccharopine_C11H20N2O6 + NAD(+)_C21H27N7O14P2 <-> 2-oxoglutarate_C5H6O5 + L-lysine_C6H14N2O2 + NADH_C21H29N7O14P2 | cytoplasm | - | LYS1 [YIR034C] | -
Homocitrate synthase, cytosolic isozyme | 2-oxoglutarate_C5H6O5 + acetyl-CoA_C23H38N7O17P3S -> coenzyme A_C21H36N7O16P3S + homocitrate_C7H10O7 | cytoplasm | - | LYS21 [YDL131W] or LYS20 [YDL182W] | -
Long-chain-fatty-acid--CoA ligase 1 | ATP_C10H16N5O13P3 + coenzyme A_C21H36N7O16P3S + palmitic acid_C16H32O2 -> AMP_C10H14N5O7P + diphosphate_H4O7P2 + palmitoyl-CoA_C37H66N7O17P3S | cytoplasm | - | FAA3 [YIL009W] or FAA4 [YMR246W] or FAA1 [YOR317W] | -
Inorganic pyrophosphatase | diphosphate_H4O7P2 -> 2 phosphate_H3O4P | cytoplasm | - | IPP1 [YBR011C] | -
1,4-alpha-glucan-branching enzyme | glycogen_C24H42O21 + phosphate_H3O4P -> D-glucose 1-phosphate_C6H13O9P | cytoplasm | - | GLC3 [YEL011W] or GAS3 [YMR215W] | -
Galactose-1-phosphate uridylyltransferase | D-galactose 1-phosphate_C6H13O9P + UDP-glucose_C15H24N2O17P2 <-> D-glucose 1-phosphate_C6H13O9P + UDP-D-galactose_C15H24N2O17P2 | cytoplasm | - | GAL7 [YBR018C] | -
Phosphoglucomutase-1 | D-glucose 1-phosphate_C6H13O9P <-> alpha-D-glucose 6-phosphate_C6H13O9P | cytoplasm | - | PGM1 [YKL127W] or PGM2 [YMR105C] or PRM15 [YMR278W] | -
Inositol-3-phosphate synthase | alpha-D-glucose 6-phosphate_C6H13O9P -> 1D-myo-inositol 3-phosphate_C6H13O9P | cytoplasm | - | INO1 [YJL153C] | -
Inositol monophosphatase 1 | 1D-myo-inositol 3-phosphate_C6H13O9P -> myo-inositol_C6H12O6 + phosphate_H3O4P | cytoplasm | - | INM2 [YDR287W] or INM1 [YHR046C] | -
Inositol-pentakisphosphate 2-kinase | 6 ATP_C10H16N5O13P3 + myo-inositol_C6H12O6 -> 6 ADP_C10H15N5O10P2 + myo-inositol hexakisphosphate_C6H18O24P6 | cytoplasm | - | IPK1 [YDR315C] | -
5-diphosphoinositol-1,2,3,4,6-pentakisphosphate synthase | ATP_C10H16N5O13P3 + myo-inositol hexakisphosphate_C6H18O24P6 -> 5-Diphosphoinositol pentakisphosphate_C6H19O27P7 + ADP_C10H15N5O10P2 | cytoplasm | - | KCS1 [YDR017C] | -
5-diphosphoinositol-1,2,3,4,6-pentakisphosphate diphosphohydrolase | 5-Diphosphoinositol pentakisphosphate_C6H19O27P7 -> myo-inositol hexakisphosphate_C6H18O24P6 + phosphate_H3O4P | cytoplasm | - | DDP1 [YOR163W] or VIP1 [YLR410W] | -
5-oxo-L-proline amidohydrolase (ATP-hydrolysing) | 5-oxoproline + ATP_C10H16N5O13P3 <-> L-glutamate_C5H9NO4 + phosphate_H3O4P | cytoplasm | - | OXP1 [YKL215C] | -
Glutamate decarboxylase | L-glutamate_C5H9NO4 -> CO2_CO2 + gamma-aminobutyrate_C4H9NO2 | cytoplasm | - | GAD1 [YMR250W] | -
Pyruvate carboxylase 1 | ATP_C10H16N5O13P3 + CO2_CO2 + pyruvate_C3H4O3 -> ADP_C10H15N5O10P2 + oxaloacetate_C4H4O5 + phosphate_H3O4P | cytoplasm | - | PYC2 [YBR218C] or PYC1 [YGL062W] | -
Phosphoenolpyruvate carboxykinase [ATP] | ATP_C10H16N5O13P3 + oxaloacetate_C4H4O5 -> ADP_C10H15N5O10P2 + CO2_CO2 + phosphoenolpyruvate_C3H5O6P | cytoplasm | - | PCK1 [YKR097W] | -
3-Methyl-2-oxopentanoate decarboxylase | (S)-3-Methyl-2-oxopentanoate_C6H10O3 <-> 2-methylbutyraldehyde_C5H10O + CO2_CO2 | cytoplasm | - | ARO10 [YDR380W] | -
aldehyde dehydrogenase (2-methylbutanol, NADP) | 2-methylbutyraldehyde_C5H10O + NADPH_C21H30N7O17P3 -> 2-methyl-1-butanol_C5H12O + NADP(+)_C21H28N7O17P3 | cytoplasm | - | ADH6 [YMR318C] or ADH7 [YCR105W] or YPR1 [YDR368W] | -
Alcohol Acetyltransferase (2-methylbutanol) | 2-methyl-1-butanol_C5H12O + acetyl-CoA_C23H38N7O17P3S -> 2-methylbutyl acetate_C7H14O2 + coenzyme A_C21H36N7O16P3S | cytoplasm | - | ATF2 [YGR177C] or ATF1 [YOR377W] | -
Long-chain-fatty-acid--CoA ligase 3 | ATP_C10H16N5O13P3 + coenzyme A_C21H36N7O16P3S + stearic acid_C18H36O2 -> AMP_C10H14N5O7P + diphosphate_H4O7P2 + octadecanoyl-CoA_C39H70N7O17P3S | cytoplasm | - | FAA3 [YIL009W] or FAA4 [YMR246W] | -
UDP-N-acetylglucosamine pyrophosphorylase | N-acetyl-D-glucosamine 1-phosphate_C8H16NO9P + UTP_C9H15N2O15P3 <-> UDP-N-acetyl-D-galactosamine_C17H27N3O17P2 + diphosphate_H4O7P2 | cytoplasm | - | QRI1 [YDL103C] | -
Chitin synthase 1 | UDP-N-acetyl-D-galactosamine_C17H27N3O17P2 -> UDP_C9H14N2O12P2 + chitin | cytoplasm | - | CHS3 [YBR023C] or CHS2 [YBR038W] or CHS1 [YNL192W] | -
UDP-glucose:ergosterol glucosyltransferase | UDP_C9H14N2O12P2 + ergosterol 3-beta-D-glucoside -> UDPglucose_C15H24N2O17P2 + ergosterol_C28H44O | cytoplasm | - | ATG26 [YLR189C] | -
1,6-beta-glucan synthase | UDPglucose_C15H24N2O17P2 -> 1,6-beta-D-Glucan_C18H32O16 + UDP_C9H14N2O12P2 | cytoplasm | - | SKN1 [YGR143W] or KRE6 [YPR159W] | -
nucleoside-diphosphatase (UDP) | UDP_C9H14N2O12P2 -> UMP_C9H13N2O9P + phosphate_H3O4P | cytoplasm | - | YND1 [YER005W] | -
5'-nucleotidase (UMP) | UMP_C9H13N2O9P -> phosphate_H3O4P + uridine_C9H12N2O6 | cytoplasm | - | SDT1 [YGL224C] | -
Purine nucleoside phosphorylase | deoxyuridine_C9H12N2O5 + phosphate_H3O4P <-> 2-deoxyribose 1-phosphate_C5H11O7P + uracil_C4H4N2O2 | cytoplasm | - | PNP1 [YLR209C] | -
Purine nucleoside phosphorylase | phosphate_H3O4P + thymidine_C10H14N2O5 <-> 2-deoxyribose 1-phosphate_C5H11O7P + thymine_C5H6N2O2 | cytoplasm | - | PNP1 [YLR209C] | -
Purine nucleoside phosphorylase | deoxyinosine_C10H12N4O4 + phosphate_H3O4P <-> 2-deoxyribose 1-phosphate_C5H11O7P + hypoxanthine_C5H4N4O | cytoplasm | - | PNP1 [YLR209C] | -
Purine nucleoside phosphorylase | deoxyadenosine_C10H13N5O3 + phosphate_H3O4P <-> 2-deoxyribose 1-phosphate_C5H11O7P + adenine_C5H5N5 | cytoplasm | - | PNP1 [YLR209C] | -
Purine nucleoside phosphorylase | deoxyguanosine_C10H13N5O4 + phosphate_H3O4P <-> 2-deoxyribose 1-phosphate_C5H11O7P + guanine_C5H5N5O | cytoplasm | - | PNP1 [YLR209C] | -
Hypoxanthine-guanine phosphoribosyltransferase | 5-phospho-alpha-D-ribose 1-diphosphate_C5H13O14P3 + guanine_C5H5N5O -> GMP_C10H14N5O8P + diphosphate_H4O7P2 | cytoplasm | - | HPT1 [YDR399W] | -
UTP--glucose-1-phosphate uridylyltransferase | D-glucose 1-phosphate_C6H13O9P + UTP_C9H15N2O15P3 <-> UDP-glucose_C15H24N2O17P2 + diphosphate_H4O7P2 | cytoplasm | - | YHL012W or UGP1 [YKL035W] | -
Glycogen [starch] synthase isoform 1 | UDP-glucose_C15H24N2O17P2 -> UDP_C9H14N2O12P2 + glycogen_C24H42O21 | cytoplasm | - | (GSY1 [YFR015C] and GLG2 [YJL137C]) or (GSY1 [YFR015C] and GLG1 [YKR058W]) or (GLG2 [YJL137C] and GSY2 [YLR258W]) or (GLG1 [YKR058W] and GSY2 [YLR258W]) | -
Ribonucleoside-diphosphate reductase large chain 1 | UDP_C9H14N2O12P2 + thioredoxin dithiol_C6H9NO2S2R2 -> dUDP_C9H14N2O11P2 + thioredoxin disulfide_C6H7NO2S2R2 | cytoplasm | - | RNR1 [YER070W] | -
Thioredoxin reductase 1 | NADPH_C21H30N7O17P3 + thioredoxin disulfide_C6H7NO2S2R2 -> NADP(+)_C21H28N7O17P3 + thioredoxin dithiol_C6H9NO2S2R2 | cytoplasm | - | TRR1 [YDR353W] and TRX1 [YLR043C] | -
Enoyl-[acyl-carrier-protein] reductase [NADH] | NADPH_C21H30N7O17P3 + trans-but-2-enoyl-[acp] <-> NADP(+)_C21H28N7O17P3 + butyryl-[acp] | cytoplasm | - | FAS1 [YKL182W] | -
Enoyl-[acyl-carrier-protein] reductase [NADH] | NADPH_C21H30N7O17P3 + trans-hex-2-enoyl-[acp] <-> NADP(+)_C21H28N7O17P3 + hexanoyl-[acp] | cytoplasm | - | FAS1 [YKL182W] | -
Enoyl-[acyl-carrier-protein] reductase [NADH] | NADPH_C21H30N7O17P3 + trans-oct-2-enoyl-[acp] <-> NADP(+)_C21H28N7O17P3 + octanoyl-[acp] | cytoplasm | - | FAS1 [YKL182W] | -
Enoyl-[acyl-carrier-protein] reductase [NADH] | NADPH_C21H30N7O17P3 + trans-dec-2-enoyl-[acp] <-> NADP(+)_C21H28N7O17P3 + decanoyl-[acp] | cytoplasm | - | FAS1 [YKL182W] | -
Enoyl-[acyl-carrier-protein] reductase [NADH] | NADPH_C21H30N7O17P3 + trans-dodec-2-enoyl-[acp] <-> NADP(+)_C21H28N7O17P3 + dodecanoyl-[acp] | cytoplasm | - | FAS1 [YKL182W] | -
Enoyl-[acyl-carrier-protein] reductase [NADH] | NADPH_C21H30N7O17P3 + trans-tetradec-2-enoyl-[acp] <-> NADP(+)_C21H28N7O17P3 + tetradecanoyl-[acp] | cytoplasm | - | FAS1 [YKL182W] | -
Enoyl-[acyl-carrier-protein] reductase [NADH] | NADPH_C21H30N7O17P3 + trans-hexadec-2-enoyl-[acp] <-> NADP(+)_C21H28N7O17P3 + hexadecanoyl-[acp] | cytoplasm | - | FAS1 [YKL182W] | -
Enoyl-[acyl-carrier-protein] reductase [NADH] | NADPH_C21H30N7O17P3 + trans-octadec-2-enoyl-[acp] <-> NADP(+)_C21H28N7O17P3 + stearoyl-[acp] | cytoplasm | - | FAS1 [YKL182W] | -
3-oxoacyl-[acyl-carrier-protein] reductase | NADPH_C21H30N7O17P3 + acetoacetyl-[acp] <-> (R)-3-hydroxybutanoyl-[acp] + NADP(+)_C21H28N7O17P3 | cytoplasm | - | FAS2 [YPL231W] | -
3-hydroxyacyl-[acyl-carrier-protein] dehydrase | (R)-3-hydroxybutanoyl-[acp] -> trans-but-2-enoyl-[acp] | cytoplasm | - | FAS1 [YKL182W] | -
3-oxoacyl-[acyl-carrier-protein] reductase | 3-oxohexanoyl-[acp] + NADPH_C21H30N7O17P3 <-> (R)-3-hydroxyhexanoyl-[acp] + NADP(+)_C21H28N7O17P3 | cytoplasm | - | FAS2 [YPL231W] | -
3-hydroxyacyl-[acyl-carrier-protein] dehydrase | (R)-3-hydroxyhexanoyl-[acp] -> trans-hex-2-enoyl-[acp] | cytoplasm | - | FAS1 [YKL182W] | -
3-oxoacyl-[acyl-carrier-protein] reductase | 3-oxooctanoyl-[acp] + NADPH_C21H30N7O17P3 <-> (R)-3-hydroxyoctanoyl-[acp] + NADP(+)_C21H28N7O17P3 | cytoplasm | - | FAS2 [YPL231W] | -
3-hydroxyacyl-[acyl-carrier-protein] dehydrase | (R)-3-hydroxyoctanoyl-[acp] -> trans-oct-2-enoyl-[acp] | cytoplasm | - | FAS1 [YKL182W] | -
3-oxoacyl-[acyl-carrier-protein] reductase | 3-oxodecanoyl-[acp] + NADPH_C21H30N7O17P3 <-> (R)-3-hydroxydecanoyl-[acp] + NADP(+)_C21H28N7O17P3 | cytoplasm | - | FAS2 [YPL231W] | -
3-hydroxyacyl-[acyl-carrier-protein] dehydrase | (R)-3-hydroxydecanoyl-[acp] -> trans-dec-2-enoyl-[acp] | cytoplasm | - | FAS1 [YKL182W] | -
3-oxoacyl-[acyl-carrier-protein] reductase | 3-oxododecanoyl-[acp] + NADPH_C21H30N7O17P3 <-> (R)-3-hydroxydodecanoyl-[acp] + NADP(+)_C21H28N7O17P3 | cytoplasm | - | FAS2 [YPL231W] | -
3-hydroxyacyl-[acyl-carrier-protein] dehydrase | (R)-3-hydroxydodecanoyl-[acp] -> trans-dodec-2-enoyl-[acp] | cytoplasm | - | FAS1 [YKL182W] | -
3-oxoacyl-[acyl-carrier-protein] reductase | 3-oxotetradecanoyl-[acp] + NADPH_C21H30N7O17P3 <-> (R)-3-hydroxytetradecanoyl-[acp] + NADP(+)_C21H28N7O17P3 | cytoplasm | - | FAS2 [YPL231W] | -
3-hydroxyacyl-[acyl-carrier-protein] dehydrase | (R)-3-hydroxytetradecanoyl-[acp] -> trans-tetradec-2-enoyl-[acp] | cytoplasm | - | FAS1 [YKL182W] | -
3-oxoacyl-[acyl-carrier-protein] reductase | 3-oxohexadecanoyl-[acp] + NADPH_C21H30N7O17P3 <-> (R)-3-hydroxypalmitoyl-[acp] + NADP(+)_C21H28N7O17P3 | cytoplasm | - | FAS2 [YPL231W] | -
3-oxoacyl-[acyl-carrier-protein] reductase | 3-oxostearoyl-[acp] + NADPH_C21H30N7O17P3 <-> 3-hydroxyoctadecanoyl-[acp] + NADP(+)_C21H28N7O17P3 | cytoplasm | - | FAS2 [YPL231W] | -
3-hydroxyacyl-[acyl-carrier-protein] dehydrase | 3-hydroxyoctadecanoyl-[acp] -> trans-octadec-2-enoyl-[acp] | cytoplasm | - | FAS1 [YKL182W] | -
Model-specific reaction, used to affect NADPH levels by converting NADP+ to NADPH | NADP(+)_C21H28N7O17P3 -> NADPH_C21H30N7O17P3 | cytoplasm | - | - | - Closed in the default model.
Squalene monooxygenase | NADPH_C21H30N7O17P3 + oxygen + squalene_C30H50 -> (S)-2,3-epoxysqualene_C30H50O + NADP(+)_C21H28N7O17P3 | cytoplasm | - | ERG1 [YGR175C] | -
Lanosterol synthase | (S)-2,3-epoxysqualene_C30H50O -> lanosterol_C30H50O | cytoplasm | - | ERG7 [YHR072W] | -
Cytochrome P450 51 | 3 NADPH_C21H30N7O17P3 + lanosterol_C30H50O + 3 oxygen -> 4,4-dimethylcholesta-8,14,24-trienol_C29H46O + 3 NADP(+)_C21H28N7O17P3 | cytoplasm | - | ERG11 [YHR007C] | -
C-14 sterol reductase | 4,4-dimethylcholesta-8,14,24-trienol_C29H46O + NADPH_C21H30N7O17P3 -> 4,4-dimethylzymosterol_C29H48O + NADP(+)_C21H28N7O17P3 | cytoplasm | - | ERG24 [YNL280C] | -
C-4 methylsterol oxidase | 4,4-dimethylzymosterol_C29H48O + 3 oxygen -> intermediate methylzymosterol I | cytoplasm | - | ERG25 [YGR060W] | -
Sterol-4-alpha-carboxylate 3-dehydrogenase, decarboxylating | intermediate methylzymosterol I -> CO2_CO2 + intermediate methylzymosterol II | cytoplasm | - | ERG26 [YGL001C] | -
Indole-3-pyruvate decarboxylase | Indolepyruvate_C11H9NO3 <-> CO2_CO2 + Indole-3-acetaldehyde_C10H9NO | cytoplasm | - | ARO10 [YDR380W] | -
Phenylpyruvate decarboxylase | phenylpyruvate_C9H8O3 <-> CO2_CO2 + Phenylacetaldehyde_C8H8O | cytoplasm | - | ARO10 [YDR380W] | -
4-Methyl-2-oxopentanoate decarboxylase | 4-methyl-2-oxopentanoate_C6H10O3 <-> 3-Methylbutanal_C5H10O + CO2_CO2 | cytoplasm | - | ARO10 [YDR380W] | -
aldehyde dehydrogenase (isoamyl alcohol, NADP) | 3-Methylbutanal_C5H10O + NADPH_C21H30N7O17P3 -> Isoamyl alcohol_C5H12O + NADP(+)_C21H28N7O17P3 | cytoplasm | - | ADH6 [YMR318C] or ADH7 [YCR105W] | -
Alcohol Acetyltransferase (isoamyl alcohol) | Isoamyl alcohol_C5H12O + acetyl-CoA_C23H38N7O17P3S -> coenzyme A_C21H36N7O16P3S + isoamyl acetate_C7H14O2 | cytoplasm | - | ATF2 [YGR177C] or ATF1 [YOR377W] | -
Long-chain-fatty-acid--CoA ligase 4 | ATP_C10H16N5O13P3 + coenzyme A_C21H36N7O16P3S + hexadecanoyl-9-ene acid -> AMP_C10H14N5O7P + diphosphate_H4O7P2 + hexadecanoyl-9-ene-CoA | cytoplasm | - | FAA4 [YMR246W] | -
Orotate phosphoribosyltransferase 2 | 5-phospho-alpha-D-ribose 1-diphosphate_C5H13O14P3 + orotate_C5H4N2O4 <-> diphosphate_H4O7P2 + orotidine 5'-phosphate_C10H13N2O11P | cytoplasm | - | URA5 [YML106W] or URA10 [YMR271C] | -
Orotidine 5'-phosphate decarboxylase | orotidine 5'-phosphate_C10H13N2O11P -> CO2_CO2 + UMP_C9H13N2O9P | cytoplasm | - | URA3 [YEL021W] | -
S-adenosylmethionine decarboxylase proenzyme | S-adenosyl-L-methionine_C15H22N6O5S <-> CO2_CO2 + S-adenosylmethioninamine_C14H23N6O3S | cytoplasm | - | SPE2 [YOL052C] | -
8-amino-7-oxononanoate synthase | L-alanine_C3H7NO2 + pimeloyl-CoA_C28H46N7O19P3S <-> 8-amino-7-oxononanoate_C9H17NO3 + CO2_CO2 + coenzyme A_C21H36N7O16P3S | cytoplasm | - | - | -
Adenosylmethionine-8-amino-7-oxononanoate aminotransferase | 8-amino-7-oxononanoate_C9H17NO3 + S-adenosyl-L-methionine_C15H22N6O5S <-> 7,8-diaminononanoate_C9H20N2O2 + S-adenosyl-4-methylthio-2-oxobutanoate_C15H19N5O6S | cytoplasm | - | BIO3 [YNR058W] | -
Glutamine-dependent carbamoyl-phosphate synthase | 2 ATP_C10H16N5O13P3 + CO2_CO2 + L-glutamine_C5H10N2O3 -> 2 ADP_C10H15N5O10P2 + L-glutamate_C5H9NO4 + carbamoyl phosphate_CH4NO5P + phosphate_H3O4P | cytoplasm | - | - | -
NAD-specific glutamate dehydrogenase | L-glutamate_C5H9NO4 + NAD(+)_C21H27N7O14P2 -> 2-oxoglutarate_C5H6O5 + NADH_C21H29N7O14P2 + NH3_H3N | cytoplasm | - | GDH2 [YDL215C] | -
Taurine dioxygenase | 2-oxoglutarate_C5H6O5 + O2_O2 + Taurine_C2H7NO3S -> Aminoacetaldehyde_C2H5NO + CO2_CO2 + succinate_C4H6O4 + sulfite_H2O3S | cytoplasm | - | JLP1 [YLL057C] | -
Phosphoserine aminotransferase | 2-oxo-3-hydroxy-4-phosphobutanoate_C4H7O8P + L-glutamate_C5H9NO4 <-> 2-oxoglutarate_C5H6O5 + O-phospho-4-hydroxy-L-threonine_C4H10NO7P | cytoplasm | - | SER1 [YOR184W] | -
2-aminoadipate transaminase | 2-oxoadipate_C6H8O5 + L-glutamate_C5H9NO4 <-> 2-oxoglutarate_C5H6O5 + L-2-aminoadipate_C6H11NO4 | cytoplasm | - | - | -
4-aminobutyrate aminotransferase | 2-oxoglutarate_C5H6O5 + gamma-aminobutyrate_C4H9NO2 -> L-glutamate_C5H9NO4 + succinate semialdehyde_C4H6O3 | cytoplasm | - | UGA1 [YGR019W] | -
Glutamate--cysteine ligase | ATP_C10H16N5O13P3 + L-cysteine_C3H7NO2S + L-glutamate_C5H9NO4 -> ADP_C10H15N5O10P2 + gamma-L-glutamyl-L-cysteine_C8H14N2O5S + phosphate_H3O4P | cytoplasm | - | GSH1 [YJL101C] | -
Glutathione synthetase | ATP_C10H16N5O13P3 + gamma-L-glutamyl-L-cysteine_C8H14N2O5S + glycine_C2H5NO2 -> ADP_C10H15N5O10P2 + glutathione_C10H17N3O6S + phosphate_H3O4P | cytoplasm | - | GSH2 [YOL049W] | -
Gamma-glutamyltransferase | L-alanine_C3H7NO2 + glutathione_C10H17N3O6S -> L-cysteinylglycine_C5H10N2O3S + R-S-alanylglycine_C5H9N2O3SR | cytoplasm | - | ECM38 [YLR299W] | -
L-cysteinylglycine dipeptidase | L-cysteinylglycine_C5H10N2O3S <-> L-cysteine_C3H7NO2S + glycine_C2H5NO2 | cytoplasm | - | AAP1 [YHR047C] or APE2 [YKL158W] | -
phosphopantothenoylcysteine synthetase | (R)-4'-phosphopantothenate_C9H18NO8P + L-cysteine_C3H7NO2S -> N-((R)-4'-phosphopantothenoyl)-L-cysteine_C12H23N2O8PS | cytoplasm | - | CAB2 [YIL083C] | -
Phosphopantothenate-cysteine decarboxylase | N-((R)-4'-phosphopantothenoyl)-L-cysteine_C12H23N2O8PS -> CO2_CO2 + pantetheine 4'-phosphate_C11H23N2O7PS | cytoplasm | - | CAB3 [YKL088W] and SIS2 [YKR072C] and VHS3 [YOR054C] | -
Phospho-pantethiene adenylyltransferase | ATP_C10H16N5O13P3 + pantetheine 4'-phosphate_C11H23N2O7PS -> dephospho-CoA_C21H35N7O13P2S + diphosphate_H4O7P2 | cytoplasm | - | CAB4 [YGR277C] | -
Dephosphocoa kinase | ATP_C10H16N5O13P3 + dephospho-CoA_C21H35N7O13P2S -> ADP_C10H15N5O10P2 + coenzyme A_C21H36N7O16P3S | cytoplasm | - | CAB5 [YDR196C] | -
Long-chain-fatty-acid--CoA ligase 4 | ATP_C10H16N5O13P3 + coenzyme A_C21H36N7O16P3S + oleic acid_C18H34O2 -> AMP_C10H14N5O7P + diphosphate_H4O7P2 + octadecanoyl-9-ene-CoA | cytoplasm | - | FAA4 [YMR246W] | -
Model-specific reaction, pools acyl-CoAs | 0.031552 decanoyl-CoA_C31H54N7O17P3S + 0.47654 hexadecanoyl-9-ene-CoA + 0.02997 lauroyl-CoA_C33H58N7O17P3S + 0.053571 myristoyl-CoA_C35H62N7O17P3S + 0.12368 octadecanoyl-9-ene-CoA + 0.077912 octadecanoyl-CoA_C39H70N7O17P3S + 0.18873 palmitoyl-CoA_C37H66N7O17P3S + 0.018042 tetradecanoyl-9-ene-CoA -> acyl acids + coenzyme A_C21H36N7O16P3S | cytoplasm | - | - | -
Long-chain-fatty-acid--CoA ligase 4 | ATP_C10H16N5O13P3 + coenzyme A_C21H36N7O16P3S + tetradecanoyl-9-ene acid -> AMP_C10H14N5O7P + diphosphate_H4O7P2 + tetradecanoyl-9-ene-CoA | cytoplasm | - | FAA4 [YMR246W] | -
Model-specific reaction, pools acyl-CoAs | 0.00829 decanoyl-CoA_C31H54N7O17P3S + 0.60495 hexadecanoyl-9-ene-CoA + 0.008277 lauroyl-CoA_C33H58N7O17P3S + 0.019114 myristoyl-CoA_C35H62N7O17P3S + 0.1619 octadecanoyl-9-ene-CoA + 0.037531 octadecanoyl-CoA_C39H70N7O17P3S + 0.15423 palmitoyl-CoA_C37H66N7O17P3S + 0.005707 tetradecanoyl-9-ene-CoA -> acyl CoAs | cytoplasm | - | - | -
Sterol O-acyltransferase 1 | acyl CoAs + ergosterol_C28H44O -> coenzyme A_C21H36N7O16P3S + ergosterol-ester | cytoplasm | - | ARE1 [YCR048W] | -
[Acyl-carrier-protein] malonyltransferase | acyl-carrier protein_HSR + malonyl-CoA_C24H38N7O19P3S <-> coenzyme A_C21H36N7O16P3S + malonyl-[acp] | cytoplasm | - | FAS1 [YKL182W] | -
[Acyl-carrier-protein] acetyltransferase | coenzyme A_C21H36N7O16P3S + decanoyl-[acp] <-> acyl-carrier protein_HSR + decanoyl-CoA_C31H54N7O17P3S | cytoplasm | - | FAS1 [YKL182W] | -
[Acyl-carrier-protein] acetyltransferase | coenzyme A_C21H36N7O16P3S + dodecanoyl-[acp] <-> acyl-carrier protein_HSR + lauroyl-CoA_C33H58N7O17P3S | cytoplasm | - | FAS1 [YKL182W] | -
[Acyl-carrier-protein] acetyltransferase | coenzyme A_C21H36N7O16P3S + tetradecanoyl-[acp] <-> acyl-carrier protein_HSR + myristoyl-CoA_C35H62N7O17P3S | cytoplasm | - | FAS1 [YKL182W] | -
[Acyl-carrier-protein] acetyltransferase | coenzyme A_C21H36N7O16P3S + hexadecanoyl-[acp] <-> acyl-carrier protein_HSR + palmitoyl-CoA_C37H66N7O17P3S | cytoplasm | - | FAS1 [YKL182W] | -
[Acyl-carrier-protein] acetyltransferase | coenzyme A_C21H36N7O16P3S + stearoyl-[acp] <-> acyl-carrier protein_HSR + octadecanoyl-CoA_C39H70N7O17P3S | cytoplasm | - | FAS1 [YKL182W] | -
[Acyl-carrier-protein] acetyltransferase | acetyl-CoA_C23H38N7O17P3S + acyl-carrier protein_HSR <-> acetyl-[acp] + coenzyme A_C21H36N7O16P3S | cytoplasm | - | FAS1 [YKL182W] | -
3-oxoacyl-[acyl-carrier-protein] synthase | acetyl-[acp] + malonyl-[acp] -> CO2_CO2 + acetoacetyl-[acp] + acyl-carrier protein_HSR | cytoplasm | - | FAS2 [YPL231W] | -
Glucosamine 6-phosphate N-acetyltransferase | D-glucosamine 6-phosphate_C6H14NO8P + acetyl-CoA_C23H38N7O17P3S <-> N-acetyl-D-glucosamine 6-phosphate_C8H16NO9P + coenzyme A_C21H36N7O16P3S | cytoplasm | - | GNA1 [YFL017C] | -
Phosphoacetylglucosamine mutase | N-acetyl-D-glucosamine 1-phosphate_C8H16NO9P <-> N-acetyl-D-glucosamine 6-phosphate_C8H16NO9P | cytoplasm | - | PCM1 [YEL058W] | -
3-hydroxy-3-methylglutaryl-coenzyme A reductase 1 | (R)-mevalonate_C6H12O4 + 2 NADP(+)_C21H28N7O17P3 + coenzyme A_C21H36N7O16P3S <-> (S)-3-hydroxy-3-methylglutaryl-CoA_C27H44N7O20P3S + 2 NADPH_C21H30N7O17P3 | cytoplasm | - | HMG2 [YLR450W] or HMG1 [YML075C] | -
3-keto-steroid reductase | NADPH_C21H30N7O17P3 + intermediate methylzymosterol II -> 4alpha-methylzymosterol_C28H46O + NADP(+)_C21H28N7O17P3 | cytoplasm | - | ERG27 [YLR100W] | -
C-4 methylsterol oxidase | 4alpha-methylzymosterol_C28H46O + 3 oxygen -> intermediate zymosterol I | cytoplasm | - | ERG25 [YGR060W] | -
Sterol-4-alpha-carboxylate 3-dehydrogenase, decarboxylating | intermediate zymosterol I -> CO2_CO2 + intermediate zymosterol II | cytoplasm | - | ERG26 [YGL001C] | -
3-keto-steroid reductase | NADPH_C21H30N7O17P3 + intermediate zymosterol II -> NADP(+)_C21H28N7O17P3 + zymosterol_C27H44O | cytoplasm | - | ERG27 [YLR100W] | -
6-phosphogluconate dehydrogenase, decarboxylating 1 | 6-phospho-D-gluconate_C6H13O10P + NADP(+)_C21H28N7O17P3 -> CO2_CO2 + D-ribulose 5-phosphate_C5H11O8P + NADPH_C21H30N7O17P3 | cytoplasm | - | GND2 [YGR256W] or GND1 [YHR183W] | -
3,4-Dihydroxy-2-butanone-4-phosphate synthase | D-ribulose 5-phosphate_C5H11O8P -> 3,4-dihydroxy-2-butanone 4-phosphate_C4H9O6P + formate_CH2O2 | cytoplasm | - | RIB3 [YDR487C] | -
riboflavin synthase | 3,4-dihydroxy-2-butanone 4-phosphate_C4H9O6P + 4-(1-D-Ribitylamino)-5-aminouracil_C9H16N4O6 -> 6,7-dimethyl-8-(1-D-ribityl)lumazine_C13H18N4O6 + phosphate_H3O4P | cytoplasm | - | RIB4 [YOL143C] | -
Purine nucleoside phosphorylase | D-ribose 1-phosphate_C5H11O8P + hypoxanthine_C5H4N4O <-> inosine_C10H12N4O5 + phosphate_H3O4P | cytoplasm | - | PNP1 [YLR209C] | -
Inosine kinase | ATP_C10H16N5O13P3 + inosine_C10H12N4O5 -> ADP_C10H15N5O10P2 + IMP_C10H13N4O8P | cytoplasm | - | - | -
Probable inosine-5'-monophosphate dehydrogenase IMD3 | IMP_C10H13N4O8P + NAD(+)_C21H27N7O14P2 -> NADH_C21H29N7O14P2 + xanthosine 5'-phosphate_C10H13N4O9P | cytoplasm | - | YAR075W or IMD2 [YHR216W] or IMD3 [YLR432W] or IMD4 [YML056C] | -
Glycerol-3-phosphate dehydrogenase [NAD+] 1 | NADH_C21H29N7O14P2 + glycerone phosphate_C3H7O6P -> NAD(+)_C21H27N7O14P2 + sn-glycerol 3-phosphate_C3H9O6P | cytoplasm | - | GPD1 [YDL022W] or GPD2 [YOL059W] | -
Aldehyde dehydrogenase [NAD(P)+] 1 | NAD(+)_C21H27N7O14P2 + acetaldehyde_C2H4O -> NADH_C21H29N7O14P2 + acetate_C2H4O2 | cytoplasm | - | ALD3 [YMR169C] or ALD2 [YMR170C] | -
Homoserine dehydrogenase | L-aspartate 4-semialdehyde_C4H7NO3 + NADH_C21H29N7O14P2 -> L-homoserine_C4H9NO3 + NAD(+)_C21H27N7O14P2 | cytoplasm | - | HOM6 [YJR139C] | -
Homoserine O-acetyltransferase | L-homoserine_C4H9NO3 + acetyl-CoA_C23H38N7O17P3S <-> O-acetyl-L-homoserine_C6H11NO4 + coenzyme A_C21H36N7O16P3S | cytoplasm | - | MET2 [YNL277W] | -
O-acetylhomoserine sulfhydrylase | O-acetyl-L-homoserine_C6H11NO4 + methanethiol_CH4S -> L-methionine_C5H11NO2S + acetate_C2H4O2 | cytoplasm | - | MET17 [YLR303W] | -
Methionyl-tRNA synthetase, cytoplasmic | ATP_C10H16N5O13P3 + L-methionine_C5H11NO2S + tRNA(Met) -> AMP_C10H14N5O7P + L-methionyl-tRNA(Met) + diphosphate_H4O7P2 | cytoplasm | - | MES1 [YGR264C] | -
S-adenosylmethionine synthetase 1 | ATP_C10H16N5O13P3 + L-methionine_C5H11NO2S -> S-adenosyl-L-methionine_C15H22N6O5S + diphosphate_H4O7P2 + phosphate_H3O4P | cytoplasm | - | SAM2 [YDR502C] or SAM1 [YLR180W] | -
Phosphatidylethanolamine N-methyltransferase | S-adenosyl-L-methionine_C15H22N6O5S + phosphatidylethanolamines_C7H12NO8PR2 -> S-adenosyl-L-homocysteine_C14H20N6O5S + phosphatidyl-N-methylethanolamine_C8H14NO8PR2 | cytoplasm | - | CHO2 [YGR157W] or YJR073 | -
trans-aconitate 3-methyltransferase | E-3-carboxyl-2-pentenedioate 5-methyl ester_C7H8O6 + S-adenosyl-L-homocysteine_C14H20N6O5S -> S-adenosyl-L-methionine_C15H22N6O5S + trans-Aconitate_C6H6O6 | cytoplasm | - | TMT1 [YER175C] | -
Dimethyladenosine transferase | 2-nonaprenyl-6-hydroxyphenol + S-adenosyl-L-methionine_C15H22N6O5S -> 2-nonaprenyl-6-methoxyphenol_C52H80O2 + S-adenosyl-L-homocysteine_C14H20N6O5S | cytoplasm | - | DIM1 [YPL266W] | -
Adenosylhomocysteinase | S-adenosyl-L-homocysteine_C14H20N6O5S -> adenosine_C10H13N5O4 + homocysteine_C4H9NO2S | cytoplasm | - | SAH1 [YER043C] | -
Purine nucleoside phosphorylase | D-ribose 1-phosphate_C5H11O8P + adenine_C5H5N5 <-> adenosine_C10H13N5O4 + phosphate_H3O4P | cytoplasm | - | PNP1 [YLR209C] | -
Purine-nucleoside phosphorylase | adenosine_C10H13N5O4 + phosphate_H3O4P <-> adenine_C5H5N5 + alpha-D-ribose 1-phosphate_C5H11O8P | cytoplasm | - | - | -
Adenosine deaminase | adenine_C5H5N5 -> NH3_H3N + hypoxanthine_C5H4N4O | cytoplasm | - | AAH1 [YNL141W] | -
Nicotinamidase | nicotinamide_C6H6N2O <-> NH3_H3N + nicotinate_C6H5NO2 | cytoplasm | - | PNC1 [YGL037C] | -
Glutamine-dependent NAD(+) synthetase | ATP_C10H16N5O13P3 + NH3_H3N + deamido-NAD(+)_C21H26N6O15P2 -> AMP_C10H14N5O7P + NAD(+)_C21H27N7O14P2 + diphosphate_H4O7P2 | cytoplasm | - | QNS1 [YHR074W] | -
D-arabinose dehydrogenase [NAD(P)+] heavy chain | D-arabinose_C5H10O5 + NAD(+)_C21H27N7O14P2 -> D-arabinono-1,4-lactone_C5H8O5 + NADH_C21H29N7O14P2 | cytoplasm | - | ARA1 [YBR149W] | -
L-aminoadipate-semialdehyde dehydrogenase | ATP_C10H16N5O13P3 + L-2-aminoadipate_C6H11NO4 + NADH_C21H29N7O14P2 -> AMP_C10H14N5O7P + L-2-aminoadipate 6-semialdehyde_C6H11NO3 + NAD(+)_C21H27N7O14P2 + diphosphate_H4O7P2 | cytoplasm | - | LYS2 [YBR115C] and LYS5 [YGL154C] | -
Saccharopine dehydrogenase [NADP+, L-glutamate-forming] | L-2-aminoadipate 6-semialdehyde_C6H11NO3 + L-glutamate_C5H9NO4 + NADPH_C21H30N7O17P3 <-> L-saccharopine_C11H20N2O6 + NADP(+)_C21H28N7O17P3 | cytoplasm | - | LYS9 [YNR050C] | -
Isocitrate dehydrogenase [NADP], cytoplasmic | NADP(+)_C21H28N7O17P3 + isocitrate_C6H8O7 -> NADPH_C21H30N7O17P3 + oxalosuccinate_C6H6O7 | cytoplasm | - | IDP2 [YLR174W] | -
C-5 sterol desaturase | NADPH_C21H30N7O17P3 + episterol_C28H46O + oxygen -> 5,7,24(28)-ergostatrienol_C28H45O + NADP(+)_C21H28N7O17P3 | cytoplasm | - | ERG3 [YLR056W] | -
Cytochrome P450 61 | 5,7,24(28)-ergostatrienol_C28H45O + NADPH_C21H30N7O17P3 + oxygen -> NADP(+)_C21H28N7O17P3 + ergosta-5,7,22,24(28)-tetraen-3beta-ol_C28H42O | cytoplasm | - | ERG5 [YMR015C] | -
aldehyde dehydrogenase (isobutyl alcohol, NADP) | 2-methylpropanal_C4H8O + NADP(+)_C21H28N7O17P3 -> NADPH_C21H30N7O17P3 + isobutyl alcohol_C4H10O | cytoplasm | - | ADH6 [YMR318C] or ADH7 [YCR105W] | -
Delta(24(24(1)))-sterol reductase | NADPH_C21H30N7O17P3 + ergosta-5,7,22,24(28)-tetraen-3beta-ol_C28H42O -> NADP(+)_C21H28N7O17P3 + ergosterol_C28H44O | cytoplasm | - | ERG4 [YGL012W] | -
L-allo-threonine dehydrogenase | L-Allo-threonine_C4H9NO3 + NADP(+)_C21H28N7O17P3 -> L-2-Amino-3-oxobutanoate_C4H7NO3 + NADPH_C21H30N7O17P3 | cytoplasm | - | ORA1 [YMR226C] | -
Squalene synthetase | NADPH_C21H30N7O17P3 + presqualene diphosphate_C30H52O7P2 -> NADP(+)_C21H28N7O17P3 + diphosphate_H4O7P2 + squalene_C30H50 | cytoplasm | - | ERG9 [YHR190W] | -
FMN reductase | FMN_C17H21N4O9P + NADP(+)_C21H28N7O17P3 -> NADPH_C21H30N7O17P3 + Reduced FMN_C17H23N4O9P | cytoplasm | - | LOT6 [YLR011W] | -
3-hydroxyacyl-[acyl-carrier-protein] dehydrase | NADPH_C21H30N7O17P3 + R-3-hydroxylhe 3-Keto-C22-CoA -> 3-hydroxy-C22-CoA + NADP(+)_C21H28N7O17P3 | cytoplasm | - | FAS1 [YKL182W] | -
Model-specific reaction, involved in the elongation of fatty acids | 3-hydroxy-C22-CoA -> trans-2-C22-CoA | cytoplasm | - | PHS1 [YJL097W] | -
Enoyl reductase TSC13 | NADPH_C21H30N7O17P3 + trans-2-C22-CoA -> C22-CoA + NADP(+)_C21H28N7O17P3 | cytoplasm | - | TSC13 [YDL015C] | -
Elongation of fatty acids protein 2 | C22-CoA + malonyl-CoA_C24H38N7O19P3S -> 3-keto-C24-CoA + CO2_CO2 + coenzyme A_C21H36N7O16P3S | cytoplasm | - | ELO2 [YCR034W] or ELO3 [YLR372W] | -
Microsomal beta-keto-reductase | 3-keto-C24-CoA + NADPH_C21H30N7O17P3 -> 3-hydroxy-C24-CoA + NADP(+)_C21H28N7O17P3 | cytoplasm | - | IFA38 [YBR159W] | -
Model-specific reaction, involved in the elongation of fatty acids | 3-hydroxy-C24-CoA -> trans-2-C24-CoA | cytoplasm | - | PHS1 [YJL097W] | -
Enoyl reductase TSC13 | NADPH_C21H30N7O17P3 + trans-2-C24-CoA -> C24-CoA + NADP(+)_C21H28N7O17P3 | cytoplasm | - | TSC13 [YDL015C] | -
Elongation of fatty acids protein 2 | C24-CoA + malonyl-CoA_C24H38N7O19P3S -> 3-keto-C26-CoA + CO2_CO2 + coenzyme A_C21H36N7O16P3S | cytoplasm | - | ELO2 [YCR034W] or ELO3 [YLR372W] | -
Microsomal beta-keto-reductase | 3-keto-C26-CoA + NADPH_C21H30N7O17P3 -> 3-hydroxy-C26-CoA + NADP(+)_C21H28N7O17P3 | cytoplasm | - | IFA38 [YBR159W] | -
Model-specific reaction, involved in the elongation of fatty acids | 3-hydroxy-C26-CoA -> trans-2-C26-CoA | cytoplasm | - | PHS1 [YJL097W] | -
Enoyl reductase TSC13 | NADPH_C21H30N7O17P3 + trans-2-C26-CoA -> C26-CoA + NADP(+)_C21H28N7O17P3 | cytoplasm | - | TSC13 [YDL015C] | -
Model-specific reaction, involved in sphingoglycolipid metabolism | C26-CoA -> long-chain acyl-CoAs | cytoplasm | - | - | -
Sphingosine N-acyltransferase LAC1 | long-chain acyl-CoAs + sphinganine_C18H39NO2 -> D-ceramide + coenzyme A_C21H36N7O16P3S | cytoplasm | - | (LAG1 [YHL003C] and LIP1 [YMR298W]) or (LAC1 [YKL008C] and LIP1 [YMR298W]) | -
Alkaline ceramidase YDC1 | D-ceramide -> sphinganine_C18H39NO2 | cytoplasm | - | YPC1 [YBR183W] or YDC1 [YPL087W] | - Closed in the default model.
Sphingoid long chain base kinase 4 | ATP_C10H16N5O13P3 + sphinganine_C18H39NO2 -> ADP_C10H15N5O10P2 + sphinganine 1-phosphate_C18H40NO5P | cytoplasm | - | LCB5 [YLR260W] or LCB4 [YOR171C] | -
Sphingosine-1-phosphate lyase | sphinganine 1-phosphate_C18H40NO5P -> C16 aldehydes + ethanolamine phosphate_C2H8NO4P | cytoplasm | - | DPL1 [YDR294C] | -
Ethanolamine-phosphate cytidylyltransferase | CTP_C9H16N3O14P3 + ethanolamine phosphate_C2H8NO4P -> CDP-ethanolamine_C11H20N4O11P2 + diphosphate_H4O7P2 | cytoplasm | - | ECT1 [YGR007W] | -
Sphingosine-1-phosphate phosphatase 1 | sphinganine 1-phosphate_C18H40NO5P -> phosphate_H3O4P + sphinganine_C18H39NO2 | cytoplasm | - | LCB3 [YJL134W] or YSR3 [YKR053C] | -
Purine nucleoside phosphorylase | D-ribose 1-phosphate_C5H11O8P + xanthine_C5H4N4O2 <-> phosphate_H3O4P + xanthosine_C10H12N4O6 | cytoplasm | - | PNP1 [YLR209C] | -
5'-methylthioadenosine phosphorylase | 5-Methylthioadenosine_C11H15N5O3S + phosphate_H3O4P -> 5-methylthio-5-deoxy-D-ribose 1-phosphate_C6H13O7PS + adenine_C5H5N5 | cytoplasm | - | MEU1 [YLR017W] | -
5'-methylthioribose-1-phosphate isomerase | 5-methylthio-5-deoxy-D-ribose 1-phosphate_C6H13O7PS -> 5-methylthio-5-deoxy-D-ribulose 1-phosphate | cytoplasm | - | MRI1 [YPR118W] | -
5'-methylthioribulose-1-phosphate dehydratase | 5-methylthio-5-deoxy-D-ribulose 1-phosphate -> 5-methylthio-2,3-dioxopentyl phosphate | cytoplasm | - | MDE1 [YJR024C] | -
2,3-dioxomethiopentane-1-phosphate enolase/phosphatase | 5-methylthio-2,3-dioxopentyl phosphate -> 1,2-dihydroxy-3-keto-5-methylthiopentene + phosphate_H3O4P | cytoplasm | - | UTR4 [YEL038W] | -
acireductone dioxygenase | 1,2-dihydroxy-3-keto-5-methylthiopentene + O2_O2 -> 2-oxo-4-methylthiobutanoate + formate_CH2O2 | cytoplasm | - | ADI1 [YMR009W] | -
Formate dehydrogenase 1 | NAD(+)_C21H27N7O14P2 + formate_CH2O2 -> CO2_CO2 + NADH_C21H29N7O14P2 | cytoplasm | - | FDH1 [YOR388C] or FDH2 [YPL275W] or YPL276W | -
cytochrome b5 | 2 ferricytochrome b5 + NADH_C21H29N7O14P2 -> 2 ferrocytochrome b5 + NAD(+)_C21H27N7O14P2 | cytoplasm | - | PGA3 [YML125C] | -
Model-specific reaction, used to affect NADH levels by converting NAD+ to NADH | NAD(+)_C21H27N7O14P2 -> NADH_C21H29N7O14P2 | cytoplasm | - | - | - Closed in the default model.
Gamma-glutamyl phosphate reductase | D-alpha-glutamyl phosphate_C5H10NO7P + NADH_C21H29N7O14P2 -> L-glutamate 5-semialdehyde_C5H9NO3 + NAD(+)_C21H27N7O14P2 + phosphate_H3O4P | cytoplasm | - | PRO2 [YOR323C] | -
Aminomethyltransferase, mitochondrial | NAD(+)_C21H27N7O14P2 + glycine_C2H5NO2 + tetrahydrofolate_C19H23N7O6 -> 5,10-methylenetetrahydrofolate_C20H23N7O6 + CO2_CO2 + NADH_C21H29N7O14P2 + NH3_H3N | cytoplasm | - | GCV1 [YDR019C] | -
Thymidylate synthase | 5,10-methylenetetrahydrofolate_C20H23N7O6 + dUMP_C9H13N2O8P -> dTMP_C10H15N2O8P + dihydrofolate_C19H21N7O6 | cytoplasm | - | CDC21 [YOR074C] | -
5'-nucleotidase | dTMP_C10H15N2O8P -> phosphate_H3O4P + thymidine_C10H14N2O5 | cytoplasm | - | - | -
Glyceraldehyde-3-phosphate dehydrogenase 1 | D-glyceraldehyde 3-phosphate_C3H7O6P + NAD(+)_C21H27N7O14P2 + phosphate_H3O4P <-> 3-phospho-D-glyceroyl phosphate_C3H8O10P2 + NADH_C21H29N7O14P2 | cytoplasm | - | TDH3 [YGR192C] or TDH1 [YJL052W] or TDH2 [YJR009C] | -
Phosphoglycerate mutase 1 | 3-phospho-D-glyceroyl phosphate_C3H8O10P2 <-> 2,3-bisphospho-D-glycerate_C3H8O10P2 | cytoplasm | - | GPM1 [YKL152C] | -
Pyrroline-5-carboxylate reductase | L-1-pyrroline-3-hydroxy-5-carboxylate_C5H7NO3 + NADH_C21H29N7O14P2 -> NAD(+)_C21H27N7O14P2 + trans-4-hydroxy-L-proline_C5H9NO3 | cytoplasm | - | PRO3 [YER023W] | -
Histidinol dehydrogenase | L-histidinol_C6H11N3O + 2 NAD(+)_C21H27N7O14P2 -> L-histidine_C6H9N3O2 + 2 NADH_C21H29N7O14P2 | cytoplasm | - | HIS4 [YCL030C] | -
HNRNP arginine N-methyltransferase | L-histidine_C6H9N3O2 + S-adenosyl-L-methionine_C15H22N6O5S -> N(pi)-methyl-L-histidine_C7H11N3O2 + S-adenosyl-L-homocysteine_C14H20N6O5S | cytoplasm | - | HMT1 [YBR034C] and SPB1 [YCL054W] and COQ5 [YML110C] and MRM1 [YOR201C] and DIM1 [YPL266W] | -
Histidyl-tRNA synthetase, mitochondrial | ATP_C10H16N5O13P3 + L-histidine_C6H9N3O2 + tRNA(His) -> AMP_C10H14N5O7P + L-histidyl-tRNA(His) + diphosphate_H4O7P2 | cytoplasm | - | HTS1 [YPR033C] | -
C-22 sterol desaturase (NAD) | NAD(+)_C21H27N7O14P2 + ergosta-5,7,24(28)-trienol <-> Ergosta-5,7,22,24,(28)-tetraen-3beta-ol_C28H42O + NADH_C21H29N7O14P2 + O2_O2 | cytoplasm | - | MCR1 [YKL150W] and ERG5 [YMR015C] and CYB5 [YNL111C] | -
Inositolphosphorylceramide-B C-26 hydroxylase | NADH_C21H29N7O14P2 + P-ceramide + oxygen -> D-ceramide + NADP(+)_C21H28N7O17P3 | cytoplasm | - | SCS7 [YMR272C] | - Closed in the default model.
farnesyltranstransferase | FMN_C17H21N4O9P + NADP(+)_C21H28N7O17P3 -> NADPH_C21H30N7O17P3 + Reduced FMN_C17H23N4O9P | cytoplasm | - | BTS1 [YPL069C] | -
Aspartate-semialdehyde dehydrogenase | 4-phospho-L-aspartate_C4H8NO7P + NADPH_C21H30N7O17P3 -> L-aspartate 4-semialdehyde_C4H7NO3 + NADP(+)_C21H28N7O17P3 + phosphate_H3O4P | cytoplasm | - | HOM2 [YDR158W] | -
Homoserine dehydrogenase | L-aspartate 4-semialdehyde_C4H7NO3 + NADPH_C21H30N7O17P3 -> L-homoserine_C4H9NO3 + NADP(+)_C21H28N7O17P3 | cytoplasm | - | HOM6 [YJR139C] | -
Homoserine kinase | ATP_C10H16N5O13P3 + L-homoserine_C4H9NO3 -> ADP_C10H15N5O10P2 + O-phospho-L-homoserine_C4H10NO6P | cytoplasm | - | THR1 [YHR025W] | -
Threonine synthase | O-phospho-L-homoserine_C4H10NO6P -> L-threonine_C4H9NO3 + phosphate_H3O4P | cytoplasm | - | THR4 [YCR053W] | -
L-threonine dehydratase | L-threonine_C4H9NO3 -> 2-oxobutanoate_C4H6O3 + NH3_H3N | cytoplasm | - | CHA1 [YCL064C] | -
CTP synthase 1 | ATP_C10H16N5O13P3 + NH3_H3N + UTP_C9H15N2O15P3 -> ADP_C10H15N5O10P2 + CTP_C9H16N3O14P3 + phosphate_H3O4P | cytoplasm | - | URA7 [YBL039C] or URA8 [YJR103W] | -
Mevalonate kinase | (R)-mevalonate_C6H12O4 + CTP_C9H16N3O14P3 -> (R)-5-phosphomevalonate_C6H13O7P + CDP_C9H15N3O11P2 | cytoplasm | - | ERG12 [YMR208W] | -
Ribonucleoside-diphosphate reductase large chain 1 | CDP_C9H15N3O11P2 + thioredoxin dithiol_C6H9NO2S2R2 -> dCDP_C9H15N3O10P2 + thioredoxin disulfide_C6H7NO2S2R2 | cytoplasm | - | RNR1 [YER070W] | -
Choline-phosphate cytidylyltransferase | CTP_C9H16N3O14P3 + choline phosphate_C5H14NO4P -> CDP-choline_C14H26N4O11P2 + diphosphate_H4O7P2 | cytoplasm | - | PCT1 [YGR202C] | -